Model Exported from COBRA Toolbox (hongzhonglu/yeast_GEM_multi_omics_analysis): Glycerophospholipid metabolism
Organism: Saccharomyces cerevisiae S288C
147 reactions and 22 genes.

1. ethanolamine kinase (r_0368)
   ATP + ethanolamine -> ADP + H+ + O-phosphoethanolamine  (cytoplasm)
   Genes: EKI1 [YDR147W] or CKI1 [YLR133W]

2. phosphoethanolamine cytidyltransferase (r_0885)
   CTP + H+ + O-phosphoethanolamine -> CDP-ethanolamine + diphosphate  (cytoplasm)
   Genes: ECT1 [YGR007W]

3. glycerol-3-phosphate dehydrogenase (NAD) (r_0492)
   dihydroxyacetone phosphate + H+ + NADH -> glycerol 3-phosphate + NAD  (cytoplasm)
   Genes: GPD2 [YOL059W]

4. acyl dhap reductase (16:0), ER membrane (r_2324)
   H+ + NADPH + acylglycerone phosphate (16:0) -> NADP(+) + 1-acyl-sn-glycerol 3-phosphate (16:0)  (cytoplasm)
   Genes: AYR1 [YIL124W]

5. acyl dhap reductase (16:1), ER membrane (r_2325)
   H+ + NADPH + acylglycerone phosphate (16:1) -> NADP(+) + 1-acyl-sn-glycerol 3-phosphate (16:1)  (cytoplasm)
   Genes: AYR1 [YIL124W]

6. acyl dhap reductase (18:0), ER membrane (r_2326)
   H+ + NADPH + acylglycerone phosphate (18:0) -> NADP(+) + 1-acyl-sn-glycerol 3-phosphate (18:0)  (cytoplasm)
   Genes: AYR1 [YIL124W]

7. acyl dhap reductase (18:1), ER membrane (r_2327)
   H+ + NADPH + acylglycerone phosphate (18:1) -> NADP(+) + 1-acyl-sn-glycerol 3-phosphate (18:1)  (cytoplasm)
   Genes: AYR1 [YIL124W]

8. acyl dhap reductase (16:0), lipid particle (r_2328)
   H+ + acylglycerone phosphate (16:0) + NADPH -> 1-acyl-sn-glycerol 3-phosphate (16:0) + NADP(+)  (cytoplasm)
   Genes: AYR1 [YIL124W]

9. acyl dhap reductase (16:1), lipid particle (r_2329)
   H+ + acylglycerone phosphate (16:1) + NADPH -> 1-acyl-sn-glycerol 3-phosphate (16:1) + NADP(+)  (cytoplasm)
   Genes: AYR1 [YIL124W]

10. acyl dhap reductase (18:0), lipid particle (r_2330)
   H+ + acylglycerone phosphate (18:0) + NADPH -> 1-acyl-sn-glycerol 3-phosphate (18:0) + NADP(+)  (cytoplasm)
   Genes: AYR1 [YIL124W]

11. acyl dhap reductase (18:1), lipid particle (r_2331)
   H+ + acylglycerone phosphate (18:1) + NADPH -> 1-acyl-sn-glycerol 3-phosphate (18:1) + NADP(+)  (cytoplasm)
   Genes: AYR1 [YIL124W]

12. CDP-diacylglycerol synthase (1-16:0, 2-16:1), ER membrane (r_2432)
   H+ + phosphatidate (1-16:0, 2-16:1) + CTP <-> diphosphate + CDP-diacylglycerol (1-16:0, 2-16:1)  (cytoplasm)
   Genes: CDS1 [YBR029C]

13. PS synthase (1-16:0, 2-16:1), ER membrane (r_2446)
   CDP-diacylglycerol (1-16:0, 2-16:1) + L-serine -> 2 H+ + CMP + phosphatidyl-L-serine (1-16:0, 2-16:1)  (cytoplasm)
   Genes: CHO1 [YER026C]
   Note: model.S(1281,1138) curated (PR #222)

14. CDP-diacylglycerol synthase (1-16:1, 2-16:1), ER membrane (r_2433)
   H+ + phosphatidate (1-16:1, 2-16:1) + CTP <-> diphosphate + CDP-diacylglycerol (1-16:1, 2-16:1)  (cytoplasm)
   Genes: CDS1 [YBR029C]

15. PS synthase (1-16:1, 2-16:1), ER membrane (r_2447)
   CDP-diacylglycerol (1-16:1, 2-16:1) + L-serine -> 2 H+ + CMP + phosphatidyl-L-serine (1-16:1, 2-16:1)  (cytoplasm)
   Genes: CHO1 [YER026C]
   Note: model.S(1281,1139) curated (PR #222)

16. CDP-diacylglycerol synthase (1-18:0, 2-16:1), ER membrane (r_2434)
   H+ + phosphatidate (1-18:0, 2-16:1) + CTP <-> diphosphate + CDP-diacylglycerol (1-18:0, 2-16:1)  (cytoplasm)
   Genes: CDS1 [YBR029C]

17. PS synthase (1-18:0, 2-16:1), ER membrane (r_2448)
   CDP-diacylglycerol (1-18:0, 2-16:1) + L-serine -> 2 H+ + CMP + phosphatidyl-L-serine (1-18:0, 2-16:1)  (cytoplasm)
   Genes: CHO1 [YER026C]
   Note: model.S(1281,1140) curated (PR #222)

18. CDP-diacylglycerol synthase (1-16:0, 2-18:1), ER membrane (r_2436)
   H+ + phosphatidate (1-16:0, 2-18:1) + CTP <-> diphosphate + CDP-diacylglycerol (1-16:0, 2-18:1)  (cytoplasm)
   Genes: CDS1 [YBR029C]

19. PS synthase (1-16:0, 2-18:1), ER membrane (r_2450)
   CDP-diacylglycerol (1-16:0, 2-18:1) + L-serine -> 2 H+ + CMP + phosphatidyl-L-serine (1-16:0, 2-18:1)  (cytoplasm)
   Genes: CHO1 [YER026C]
   Note: model.S(1281,1142) curated (PR #222)

20. CDP-diacylglycerol synthase (1-16:1, 2-18:1), ER membrane (r_2437)
   H+ + phosphatidate (1-16:1, 2-18:1) + CTP <-> diphosphate + CDP-diacylglycerol (1-16:1, 2-18:1)  (cytoplasm)
   Genes: CDS1 [YBR029C]

21. PS synthase (1-16:1, 2-18:1), ER membrane (r_2451)
   CDP-diacylglycerol (1-16:1, 2-18:1) + L-serine -> 2 H+ + CMP + phosphatidyl-L-serine (1-16:1, 2-18:1)  (cytoplasm)
   Genes: CHO1 [YER026C]
   Note: model.S(1281,1143) curated (PR #222)

22. CDP-diacylglycerol synthase (1-18:0, 2-18:1), ER membrane (r_2438)
   H+ + phosphatidate (1-18:0, 2-18:1) + CTP <-> diphosphate + CDP-diacylglycerol (1-18:0, 2-18:1)  (cytoplasm)
   Genes: CDS1 [YBR029C]

23. PS synthase (1-18:0, 2-18:1), ER membrane (r_2452)
   CDP-diacylglycerol (1-18:0, 2-18:1) + L-serine -> 2 H+ + CMP + phosphatidyl-L-serine (1-18:0, 2-18:1)  (cytoplasm)
   Genes: CHO1 [YER026C]
   Note: model.S(1281,1144) curated (PR #222)

24. CDP-diacylglycerol synthase (1-16:0, 2-16:1), mitochondrial membrane (r_2440)
   phosphatidate (1-16:0, 2-16:1) + CTP + H+ <-> diphosphate + CDP-diacylglycerol (1-16:0, 2-16:1)  (cytoplasm)
   Genes: CDS1 [YBR029C]

25. CDP-diacylglycerol synthase (1-16:0, 2-18:1), mitochondrial membrane (r_2444)
   CTP + H+ + phosphatidate (1-16:0, 2-18:1) <-> diphosphate + CDP-diacylglycerol (1-16:0, 2-18:1)  (cytoplasm)
   Genes: CDS1 [YBR029C]

26. CL synthase (1-16:0, 2-18:1, 3-16:0, 4-18:1), mitochondrial membrane (r_2576)
   CDP-diacylglycerol (1-16:0, 2-18:1) + phosphatidylglycerol (1-16:0, 2-18:1) -> 2 H+ + CMP + cardiolipin (1-16:0, 2-18:1, 3-16:0, 4-18:1)  (cytoplasm)
   Genes: CRD1 [YDL142C]
   Note: model.S(1588,1268) curated (PR #222)

27. CL (1-16:0, 2-18:1, 3-16:0, 4-18:1) phospholipase (1-position), mitochondrial membrane (r_2600)
   H2O + cardiolipin (1-16:0, 2-18:1, 3-16:0, 4-18:1) -> H+ + palmitate + monolysocardiolipin (2-18:1, 3-16:0, 4-18:1)  (cytoplasm)
   Genes: CLD1 [YGR110W]

28. CDP-diacylglycerol synthase (1-16:1, 2-18:1), mitochondrial membrane (r_2445)
   CTP + H+ + phosphatidate (1-16:1, 2-18:1) <-> diphosphate + CDP-diacylglycerol (1-16:1, 2-18:1)  (cytoplasm)
   Genes: CDS1 [YBR029C]

29. PS synthase (1-18:1, 2-16:1), ER membrane (r_2449)
   CDP-diacylglycerol (1-18:1, 2-16:1) + L-serine -> 2 H+ + CMP + phosphatidyl-L-serine (1-18:1, 2-16:1)  (cytoplasm)
   Genes: CHO1 [YER026C]
   Note: model.S(1281,1141) curated (PR #222)

30. PS synthase (1-18:1, 2-18:1), ER membrane (r_2453)
   CDP-diacylglycerol (1-18:1, 2-18:1) + L-serine -> 2 H+ + CMP + phosphatidyl-L-serine (1-18:1, 2-18:1)  (cytoplasm)
   Genes: CHO1 [YER026C]
   Note: model.S(1281,1145) curated (PR #222)

31. PS decarboxylase (1-16:0, 2-16:1), mitochondrial membrane (r_2464)
   phosphatidyl-L-serine (1-16:0, 2-16:1) -> CO2 + phosphatidylethanolamine (1-16:0, 2-16:1)  (cytoplasm)
   Genes: PSD1 [YNL169C]
   Note: model.S(1588,1156) curated (PR #222)

32. PS decarboxylase (1-16:1, 2-16:1), mitochondrial membrane (r_2465)
   phosphatidyl-L-serine (1-16:1, 2-16:1) -> CO2 + phosphatidylethanolamine (1-16:1, 2-16:1)  (cytoplasm)
   Genes: PSD1 [YNL169C]
   Note: model.S(1588,1157) curated (PR #222)

33. PS decarboxylase (1-18:0, 2-16:1), mitochondrial membrane (r_2466)
   phosphatidyl-L-serine (1-18:0, 2-16:1) -> CO2 + phosphatidylethanolamine (1-18:0, 2-16:1)  (cytoplasm)
   Genes: PSD1 [YNL169C]
   Note: model.S(1588,1158) curated (PR #222)

34. PS decarboxylase (1-18:1, 2-18:1), mitochondrial membrane (r_2471)
   phosphatidyl-L-serine (1-18:1, 2-18:1) -> CO2 + phosphatidylethanolamine (1-18:1, 2-18:1)  (cytoplasm)
   Genes: PSD1 [YNL169C]
   Note: model.S(1588,1163) curated (PR #222)

35. PS decarboxylase (1-16:0, 2-18:1), Golgi membrane (r_2476)
   phosphatidyl-L-serine (1-16:0, 2-18:1) -> CO2 + phosphatidylethanolamine (1-16:0, 2-18:1)  (cytoplasm)
   Genes: PSD2 [YGR170W]
   Note: model.S(1640,1168) curated (PR #222)

36. PE methyltransferase (1-16:0, 2-16:1), ER membrane (r_2488)
   phosphatidylethanolamine (1-16:0, 2-16:1) + S-adenosyl-L-methionine -> H+ + S-adenosyl-L-homocysteine + phosphatidyl-N-methylethanolamine (1-16:0, 2-16:1)  (cytoplasm)
   Genes: CHO2 [YGR157W] or OPI3 [YJR073C]

37. phosphatidyl-N-methylethanolamine methyltransferase (1-16:0, 2-16:1), ER membrane (r_2496)
   S-adenosyl-L-methionine + phosphatidyl-N-methylethanolamine (1-16:0, 2-16:1) -> H+ + S-adenosyl-L-homocysteine + phosphatidyl-N,N-dimethylethanolamine (1-16:0, 2-16:1)  (cytoplasm)
   Genes: OPI3 [YJR073C]

38. phosphatidyl-N,N-dimethylethanolamine methyltransferase (1-16:0, 2-16:1), ER membrane (r_2504)
   S-adenosyl-L-methionine + phosphatidyl-N,N-dimethylethanolamine (1-16:0, 2-16:1) -> H+ + S-adenosyl-L-homocysteine + phosphatidylcholine (1-16:0, 2-16:1)  (cytoplasm)
   Genes: OPI3 [YJR073C]

39. PC phospholipase B (1-16:0, 2-16:1), ER membrane (r_3022)
   H2O + phosphatidylcholine (1-16:0, 2-16:1) -> H+ + palmitoleate + 1-acylglycerophosphocholine (16:0)  (cytoplasm)
   Genes: NTE1 [YML059C]

40. LPC phospholipase B (16:0), ER membrane (r_3030)
   H2O + 1-acylglycerophosphocholine (16:0) -> H+ + palmitate + sn-glycero-3-phosphocholine  (cytoplasm)
   Genes: NTE1 [YML059C]

41. PE methyltransferase (1-16:1, 2-16:1), ER membrane (r_2489)
   S-adenosyl-L-methionine + phosphatidylethanolamine (1-16:1, 2-16:1) -> H+ + S-adenosyl-L-homocysteine + phosphatidyl-N-methylethanolamine (1-16:1, 2-16:1)  (cytoplasm)
   Genes: CHO2 [YGR157W] or OPI3 [YJR073C]

42. phosphatidyl-N-methylethanolamine methyltransferase (1-16:1, 2-16:1), ER membrane (r_2497)
   S-adenosyl-L-methionine + phosphatidyl-N-methylethanolamine (1-16:1, 2-16:1) -> H+ + S-adenosyl-L-homocysteine + phosphatidyl-N,N-dimethylethanolamine (1-16:1, 2-16:1)  (cytoplasm)
   Genes: OPI3 [YJR073C]

43. phosphatidyl-N,N-dimethylethanolamine methyltransferase (1-16:1, 2-16:1), ER membrane (r_2505)
   S-adenosyl-L-methionine + phosphatidyl-N,N-dimethylethanolamine (1-16:1, 2-16:1) -> H+ + S-adenosyl-L-homocysteine + phosphatidylcholine (1-16:1, 2-16:1)  (cytoplasm)
   Genes: OPI3 [YJR073C]

44. PC phospholipase B (1-16:1, 2-16:1), ER membrane (r_3023)
   H2O + phosphatidylcholine (1-16:1, 2-16:1) -> H+ + palmitoleate + 1-acylglycerophosphocholine (16:1)  (cytoplasm)
   Genes: NTE1 [YML059C]

45. LPC phospholipase B (16:1), ER membrane (r_3031)
   H2O + 1-acylglycerophosphocholine (16:1) -> H+ + palmitoleate + sn-glycero-3-phosphocholine  (cytoplasm)
   Genes: NTE1 [YML059C]

46. PE methyltransferase (1-18:0, 2-16:1), ER membrane (r_2490)
   S-adenosyl-L-methionine + phosphatidylethanolamine (1-18:0, 2-16:1) -> H+ + S-adenosyl-L-homocysteine + phosphatidyl-N-methylethanolamine (1-18:0, 2-16:1)  (cytoplasm)
   Genes: CHO2 [YGR157W] or OPI3 [YJR073C]

47. phosphatidyl-N-methylethanolamine methyltransferase (1-18:0, 2-16:1), ER membrane (r_2498)
   S-adenosyl-L-methionine + phosphatidyl-N-methylethanolamine (1-18:0, 2-16:1) -> H+ + S-adenosyl-L-homocysteine + phosphatidyl-N,N-dimethylethanolamine (1-18:0, 2-16:1)  (cytoplasm)
   Genes: OPI3 [YJR073C]

48. phosphatidyl-N,N-dimethylethanolamine methyltransferase (1-18:0, 2-16:1), ER membrane (r_2506)
   S-adenosyl-L-methionine + phosphatidyl-N,N-dimethylethanolamine (1-18:0, 2-16:1) -> H+ + S-adenosyl-L-homocysteine + phosphatidylcholine (1-18:0, 2-16:1)  (cytoplasm)
   Genes: OPI3 [YJR073C]

49. PC phospholipase B (1-18:0, 2-16:1), ER membrane (r_3024)
   H2O + phosphatidylcholine (1-18:0, 2-16:1) -> H+ + palmitoleate + 1-acylglycerophosphocholine (18:0)  (cytoplasm)
   Genes: NTE1 [YML059C]

50. LPC phospholipase B (18:0), ER membrane (r_3032)
   H2O + 1-acylglycerophosphocholine (18:0) -> H+ + stearate + sn-glycero-3-phosphocholine  (cytoplasm)
   Genes: NTE1 [YML059C]

51. PE methyltransferase (1-18:1, 2-16:1), ER membrane (r_2491)
   S-adenosyl-L-methionine + phosphatidylethanolamine (1-18:1, 2-16:1) -> H+ + S-adenosyl-L-homocysteine + phosphatidyl-N-methylethanolamine (1-18:1, 2-16:1)  (cytoplasm)
   Genes: CHO2 [YGR157W] or OPI3 [YJR073C]

52. phosphatidyl-N-methylethanolamine methyltransferase (1-18:1, 2-16:1), ER membrane (r_2499)
   S-adenosyl-L-methionine + phosphatidyl-N-methylethanolamine (1-18:1, 2-16:1) -> H+ + S-adenosyl-L-homocysteine + phosphatidyl-N,N-dimethylethanolamine (1-18:1, 2-16:1)  (cytoplasm)
   Genes: OPI3 [YJR073C]

53. phosphatidyl-N,N-dimethylethanolamine methyltransferase (1-18:1, 2-16:1), ER membrane (r_2507)
   S-adenosyl-L-methionine + phosphatidyl-N,N-dimethylethanolamine (1-18:1, 2-16:1) -> H+ + S-adenosyl-L-homocysteine + phosphatidylcholine (1-18:1, 2-16:1)  (cytoplasm)
   Genes: OPI3 [YJR073C]

54. PC phospholipase B (1-18:1, 2-16:1), ER membrane (r_3025)
   H2O + phosphatidylcholine (1-18:1, 2-16:1) -> H+ + palmitoleate + 1-acylglycerophosphocholine (18:1)  (cytoplasm)
   Genes: NTE1 [YML059C]

55. LPC phospholipase B (18:1), ER membrane (r_3033)
   H2O + 1-acylglycerophosphocholine (18:1) -> H+ + oleate + sn-glycero-3-phosphocholine  (cytoplasm)
   Genes: NTE1 [YML059C]

56. PE methyltransferase (1-16:0, 2-18:1), ER membrane (r_2492)
   S-adenosyl-L-methionine + phosphatidylethanolamine (1-16:0, 2-18:1) -> H+ + S-adenosyl-L-homocysteine + phosphatidyl-N-methylethanolamine (1-16:0, 2-18:1)  (cytoplasm)
   Genes: CHO2 [YGR157W] or OPI3 [YJR073C]

57. phosphatidyl-N-methylethanolamine methyltransferase (1-16:0, 2-18:1), ER membrane (r_2500)
   S-adenosyl-L-methionine + phosphatidyl-N-methylethanolamine (1-16:0, 2-18:1) -> H+ + S-adenosyl-L-homocysteine + phosphatidyl-N,N-dimethylethanolamine (1-16:0, 2-18:1)  (cytoplasm)
   Genes: OPI3 [YJR073C]

58. phosphatidyl-N,N-dimethylethanolamine methyltransferase (1-16:0, 2-18:1), ER membrane (r_2508)
   S-adenosyl-L-methionine + phosphatidyl-N,N-dimethylethanolamine (1-16:0, 2-18:1) -> H+ + S-adenosyl-L-homocysteine + phosphatidylcholine (1-16:0, 2-18:1)  (cytoplasm)
   Genes: OPI3 [YJR073C]

59. PC phospholipase B (1-16:0, 2-18:1), ER membrane (r_3026)
   H2O + phosphatidylcholine (1-16:0, 2-18:1) -> H+ + oleate + 1-acylglycerophosphocholine (16:0)  (cytoplasm)
   Genes: NTE1 [YML059C]

60. PE methyltransferase (1-16:1, 2-18:1), ER membrane (r_2493)
   S-adenosyl-L-methionine + phosphatidylethanolamine (1-16:1, 2-18:1) -> H+ + S-adenosyl-L-homocysteine + phosphatidyl-N-methylethanolamine (1-16:1, 2-18:1)  (cytoplasm)
   Genes: CHO2 [YGR157W] or OPI3 [YJR073C]

61. phosphatidyl-N-methylethanolamine methyltransferase (1-16:1, 2-18:1), ER membrane (r_2501)
   S-adenosyl-L-methionine + phosphatidyl-N-methylethanolamine (1-16:1, 2-18:1) -> H+ + S-adenosyl-L-homocysteine + phosphatidyl-N,N-dimethylethanolamine (1-16:1, 2-18:1)  (cytoplasm)
   Genes: OPI3 [YJR073C]

62. phosphatidyl-N,N-dimethylethanolamine methyltransferase (1-16:1, 2-18:1), ER membrane (r_2509)
   S-adenosyl-L-methionine + phosphatidyl-N,N-dimethylethanolamine (1-16:1, 2-18:1) -> H+ + S-adenosyl-L-homocysteine + phosphatidylcholine (1-16:1, 2-18:1)  (cytoplasm)
   Genes: OPI3 [YJR073C]

63. PC phospholipase B (1-16:1, 2-18:1), ER membrane (r_3027)
   H2O + phosphatidylcholine (1-16:1, 2-18:1) -> H+ + oleate + 1-acylglycerophosphocholine (16:1)  (cytoplasm)
   Genes: NTE1 [YML059C]

64. PE methyltransferase (1-18:0, 2-18:1), ER membrane (r_2494)
   S-adenosyl-L-methionine + phosphatidylethanolamine (1-18:0, 2-18:1) -> H+ + S-adenosyl-L-homocysteine + phosphatidyl-N-methylethanolamine (1-18:0, 2-18:1)  (cytoplasm)
   Genes: CHO2 [YGR157W] or OPI3 [YJR073C]

65. phosphatidyl-N-methylethanolamine methyltransferase (1-18:0, 2-18:1), ER membrane (r_2502)
   S-adenosyl-L-methionine + phosphatidyl-N-methylethanolamine (1-18:0, 2-18:1) -> H+ + S-adenosyl-L-homocysteine + phosphatidyl-N,N-dimethylethanolamine (1-18:0, 2-18:1)  (cytoplasm)
   Genes: OPI3 [YJR073C]

66. phosphatidyl-N,N-dimethylethanolamine methyltransferase (1-18:0, 2-18:1), ER membrane (r_2510)
   S-adenosyl-L-methionine + phosphatidyl-N,N-dimethylethanolamine (1-18:0, 2-18:1) -> H+ + S-adenosyl-L-homocysteine + phosphatidylcholine (1-18:0, 2-18:1)  (cytoplasm)
   Genes: OPI3 [YJR073C]

67. PC phospholipase B (1-18:0, 2-18:1), ER membrane (r_3028)
   H2O + phosphatidylcholine (1-18:0, 2-18:1) -> H+ + oleate + 1-acylglycerophosphocholine (18:0)  (cytoplasm)
   Genes: NTE1 [YML059C]

68. PE methyltransferase (1-18:1, 2-18:1), ER membrane (r_2495)
   S-adenosyl-L-methionine + phosphatidylethanolamine (1-18:1, 2-18:1) -> H+ + S-adenosyl-L-homocysteine + phosphatidyl-N-methylethanolamine (1-18:1, 2-18:1)  (cytoplasm)
   Genes: CHO2 [YGR157W] or OPI3 [YJR073C]

69. phosphatidyl-N-methylethanolamine methyltransferase (1-18:1, 2-18:1), ER membrane (r_2503)
   S-adenosyl-L-methionine + phosphatidyl-N-methylethanolamine (1-18:1, 2-18:1) -> H+ + S-adenosyl-L-homocysteine + phosphatidyl-N,N-dimethylethanolamine (1-18:1, 2-18:1)  (cytoplasm)
   Genes: OPI3 [YJR073C]

70. phosphatidyl-N,N-dimethylethanolamine methyltransferase (1-18:1, 2-18:1), ER membrane (r_2511)
   S-adenosyl-L-methionine + phosphatidyl-N,N-dimethylethanolamine (1-18:1, 2-18:1) -> H+ + S-adenosyl-L-homocysteine + phosphatidylcholine (1-18:1, 2-18:1)  (cytoplasm)
   Genes: OPI3 [YJR073C]

71. PC phospholipase B (1-18:1, 2-18:1), ER membrane (r_3029)
   H2O + phosphatidylcholine (1-18:1, 2-18:1) -> H+ + oleate + 1-acylglycerophosphocholine (18:1)  (cytoplasm)
   Genes: NTE1 [YML059C]

72. CL (1-16:0, 2-18:1, 3-16:1, 4-16:1) phospholipase (1-position), mitochondrial membrane (r_2597)
   H2O + cardiolipin (1-16:0, 2-18:1, 3-16:1, 4-16:1) -> H+ + palmitate + monolysocardiolipin (2-18:1, 3-16:1, 4-16:1)  (cytoplasm)
   Genes: CLD1 [YGR110W]

73. MLCL (2-18:1, 3-16:1, 4-16:1):PC (1-18:0, 2-16:1) acyltransferase, mitochondrial membrane (r_2678)
   monolysocardiolipin (2-18:1, 3-16:1, 4-16:1) + phosphatidylcholine (1-18:0, 2-16:1) <-> cardiolipin (1-16:1, 2-18:1, 3-16:1, 4-16:1) + 1-acylglycerophosphocholine (18:0)  (cytoplasm)
   Genes: TAZ1 [YPR140W]

74. MLCL (1-16:1, 2-18:1, 4-16:1):PC (1-18:1, 2-16:1) acyltransferase, mitochondrial membrane (r_2799)
   monolysocardiolipin (1-16:1, 2-18:1, 4-16:1) + phosphatidylcholine (1-18:1, 2-16:1) <-> cardiolipin (1-16:1, 2-18:1, 3-16:1, 4-16:1) + 1-acylglycerophosphocholine (18:1)  (cytoplasm)
   Genes: TAZ1 [YPR140W]

75. lysoPC acyltransferase (1-18:1, 2-16:1), mitochondrial membrane (r_2818)
   1-acylglycerophosphocholine (18:1) + palmitoleoyl-CoA(4-) -> phosphatidylcholine (1-18:1, 2-16:1) + CoA  (cytoplasm)

76. lysoPC acyltransferase (1-18:1, 2-18:1), mitochondrial membrane (r_2819)
   1-acylglycerophosphocholine (18:1) + oleoyl-CoA -> phosphatidylcholine (1-18:1, 2-18:1) + CoA  (cytoplasm)

77. MLCL (2-16:1, 3-16:1, 4-18:1):PC (1-18:0, 2-16:1) acyltransferase, mitochondrial membrane (r_2662)
   monolysocardiolipin (2-16:1, 3-16:1, 4-18:1) + phosphatidylcholine (1-18:0, 2-16:1) <-> cardiolipin (1-16:1, 2-16:1, 3-16:1, 4-18:1) + 1-acylglycerophosphocholine (18:0)  (cytoplasm)
   Genes: TAZ1 [YPR140W]

78. MLCL (2-16:1, 3-16:1, 4-18:1):PC (1-16:1, 2-16:1) acyltransferase, mitochondrial membrane (r_2661)
   monolysocardiolipin (2-16:1, 3-16:1, 4-18:1) + phosphatidylcholine (1-16:1, 2-16:1) <-> cardiolipin (1-16:1, 2-16:1, 3-16:1, 4-18:1) + 1-acylglycerophosphocholine (16:1)  (cytoplasm)
   Genes: TAZ1 [YPR140W]

79. lysoPC acyltransferase (1-16:1, 2-16:1), mitochondrial membrane (r_2814)
   1-acylglycerophosphocholine (16:1) + palmitoleoyl-CoA(4-) -> phosphatidylcholine (1-16:1, 2-16:1) + CoA  (cytoplasm)

80. lysoPC acyltransferase (1-16:1, 2-18:1), mitochondrial membrane (r_2815)
   1-acylglycerophosphocholine (16:1) + oleoyl-CoA -> phosphatidylcholine (1-16:1, 2-18:1) + CoA  (cytoplasm)

81. lysoPC acyltransferase (1-18:0, 2-16:1), mitochondrial membrane (r_2816)
   1-acylglycerophosphocholine (18:0) + palmitoleoyl-CoA(4-) -> phosphatidylcholine (1-18:0, 2-16:1) + CoA  (cytoplasm)

82. lysoPC acyltransferase (1-18:0, 2-18:1), mitochondrial membrane (r_2817)
   1-acylglycerophosphocholine (18:0) + oleoyl-CoA -> phosphatidylcholine (1-18:0, 2-18:1) + CoA  (cytoplasm)

83. CL (1-16:0, 2-16:1, 3-18:0, 4-16:1) phospholipase (3-position), mitochondrial membrane (r_2603)
   H2O + cardiolipin (1-16:0, 2-16:1, 3-18:0, 4-16:1) -> H+ + stearate + monolysocardiolipin (1-16:0, 2-16:1, 4-16:1)  (cytoplasm)
   Genes: CLD1 [YGR110W]

84. CL (1-16:0, 2-18:1, 3-18:0, 4-16:1) phospholipase (3-position), mitochondrial membrane (r_2615)
   H2O + cardiolipin (1-16:0, 2-18:1, 3-18:0, 4-16:1) -> H+ + stearate + monolysocardiolipin (1-16:0, 2-18:1, 4-16:1)  (cytoplasm)
   Genes: CLD1 [YGR110W]

85. MLCL (1-16:0, 2-18:1, 4-16:1):PC (1-16:0, 2-18:1) acyltransferase, mitochondrial membrane (r_2784)
   monolysocardiolipin (1-16:0, 2-18:1, 4-16:1) + phosphatidylcholine (1-16:0, 2-18:1) <-> cardiolipin (1-16:0, 2-18:1, 3-18:1, 4-16:1) + 1-acylglycerophosphocholine (16:0)  (cytoplasm)
   Genes: TAZ1 [YPR140W]

86. lysoPC acyltransferase (1-16:0, 2-16:1), mitochondrial membrane (r_2812)
   1-acylglycerophosphocholine (16:0) + palmitoleoyl-CoA(4-) -> phosphatidylcholine (1-16:0, 2-16:1) + CoA  (cytoplasm)

87. lysoPC acyltransferase (1-16:0, 2-18:1), mitochondrial membrane (r_2813)
   1-acylglycerophosphocholine (16:0) + oleoyl-CoA -> phosphatidylcholine (1-16:0, 2-18:1) + CoA  (cytoplasm)

88. PC phospholipase B (1-16:0, 2-16:1), cell envelope (r_3034)
   phosphatidylcholine (1-16:0, 2-16:1) + H2O -> H+ + 1-acylglycerophosphocholine (16:0) + palmitoleate  (cytoplasm)
   Genes: PLB1 [YMR008C]

89. LPC phospholipase B (16:0), cell envelope (r_3042)
   H2O + 1-acylglycerophosphocholine (16:0) -> H+ + sn-glycero-3-phosphocholine + palmitate  (cytoplasm)
   Genes: PLB1 [YMR008C]

90. PC phospholipase B (1-16:1, 2-16:1), cell envelope (r_3035)
   H2O + phosphatidylcholine (1-16:1, 2-16:1) -> H+ + palmitoleate + 1-acylglycerophosphocholine (16:1)  (cytoplasm)
   Genes: PLB1 [YMR008C]

91. LPC phospholipase B (16:1), cell envelope (r_3043)
   H2O + 1-acylglycerophosphocholine (16:1) -> H+ + sn-glycero-3-phosphocholine + palmitoleate  (cytoplasm)
   Genes: PLB1 [YMR008C]

92. PC phospholipase B (1-18:0, 2-16:1), cell envelope (r_3036)
   H2O + phosphatidylcholine (1-18:0, 2-16:1) -> H+ + palmitoleate + 1-acylglycerophosphocholine (18:0)  (cytoplasm)
   Genes: PLB1 [YMR008C]

93. LPC phospholipase B (18:0), cell envelope (r_3044)
   H2O + 1-acylglycerophosphocholine (18:0) -> H+ + sn-glycero-3-phosphocholine + stearate  (cytoplasm)
   Genes: PLB1 [YMR008C]

94. PC phospholipase B (1-18:1, 2-16:1), cell envelope (r_3037)
   H2O + phosphatidylcholine (1-18:1, 2-16:1) -> H+ + palmitoleate + 1-acylglycerophosphocholine (18:1)  (cytoplasm)
   Genes: PLB1 [YMR008C]

95. LPC phospholipase B (18:1), cell envelope (r_3045)
   H2O + 1-acylglycerophosphocholine (18:1) -> H+ + sn-glycero-3-phosphocholine + oleate  (cytoplasm)
   Genes: PLB1 [YMR008C]

96. PC phospholipase B (1-16:0, 2-18:1), cell envelope (r_3038)
   H2O + phosphatidylcholine (1-16:0, 2-18:1) -> H+ + 1-acylglycerophosphocholine (16:0) + oleate  (cytoplasm)
   Genes: PLB1 [YMR008C]

97. PC phospholipase B (1-16:1, 2-18:1), cell envelope (r_3039)
   H2O + phosphatidylcholine (1-16:1, 2-18:1) -> H+ + 1-acylglycerophosphocholine (16:1) + oleate  (cytoplasm)
   Genes: PLB1 [YMR008C]

98. PC phospholipase B (1-18:0, 2-18:1), cell envelope (r_3040)
   H2O + phosphatidylcholine (1-18:0, 2-18:1) -> H+ + 1-acylglycerophosphocholine (18:0) + oleate  (cytoplasm)
   Genes: PLB1 [YMR008C]

99. PC phospholipase B (1-18:1, 2-18:1), cell envelope (r_3041)
   H2O + phosphatidylcholine (1-18:1, 2-18:1) -> H+ + 1-acylglycerophosphocholine (18:1) + oleate  (cytoplasm)
   Genes: PLB1 [YMR008C]

100. PE phospholipase B (1-16:0, 2-16:1), cell envelope (r_3046)
   H2O + phosphatidylethanolamine (1-16:0, 2-16:1) -> H+ + palmitoleate + 1-acylglycerophosphoethanolamine (16:0)  (cytoplasm)
   Genes: PLB2 [YMR006C] or PLB1 [YMR008C]

101. LPE phospholipase B (16:0), cell envelope (r_3054)
   H2O + 1-acylglycerophosphoethanolamine (16:0) -> H+ + palmitate + sn-glycero-3-phosphoethanolamine  (cytoplasm)
   Genes: PLB2 [YMR006C] or PLB1 [YMR008C]

102. PE phospholipase B (1-16:1, 2-16:1), cell envelope (r_3047)
   H2O + phosphatidylethanolamine (1-16:1, 2-16:1) -> H+ + palmitoleate + 1-acylglycerophosphoethanolamine (16:1)  (cytoplasm)
   Genes: PLB2 [YMR006C] or PLB1 [YMR008C]

103. LPE phospholipase B (16:1), cell envelope (r_3055)
   H2O + 1-acylglycerophosphoethanolamine (16:1) -> H+ + palmitoleate + sn-glycero-3-phosphoethanolamine  (cytoplasm)
   Genes: PLB2 [YMR006C] or PLB1 [YMR008C]

104. PE phospholipase B (1-18:0, 2-16:1), cell envelope (r_3048)
   H2O + phosphatidylethanolamine (1-18:0, 2-16:1) -> H+ + palmitoleate + 1-acylglycerophosphoethanolamine (18:0)  (cytoplasm)
   Genes: PLB2 [YMR006C] or PLB1 [YMR008C]

105. LPE phospholipase B (18:0), cell envelope (r_3056)
   H2O + 1-acylglycerophosphoethanolamine (18:0) -> H+ + stearate + sn-glycero-3-phosphoethanolamine  (cytoplasm)
   Genes: PLB2 [YMR006C] or PLB1 [YMR008C]

106. PE phospholipase B (1-18:1, 2-16:1), cell envelope (r_3049)
   H2O + phosphatidylethanolamine (1-18:1, 2-16:1) -> H+ + palmitoleate + 1-acylglycerophosphoethanolamine (18:1)  (cytoplasm)
   Genes: PLB2 [YMR006C] or PLB1 [YMR008C]

107. LPE phospholipase B (18:1), cell envelope (r_3057)
   H2O + 1-acylglycerophosphoethanolamine (18:1) -> H+ + oleate + sn-glycero-3-phosphoethanolamine  (cytoplasm)
   Genes: PLB2 [YMR006C] or PLB1 [YMR008C]

108. PE phospholipase B (1-16:0, 2-18:1), cell envelope (r_3050)
   H2O + phosphatidylethanolamine (1-16:0, 2-18:1) -> H+ + oleate + 1-acylglycerophosphoethanolamine (16:0)  (cytoplasm)
   Genes: PLB2 [YMR006C] or PLB1 [YMR008C]

109. PE phospholipase B (1-16:1, 2-18:1), cell envelope (r_3051)
   H2O + phosphatidylethanolamine (1-16:1, 2-18:1) -> H+ + oleate + 1-acylglycerophosphoethanolamine (16:1)  (cytoplasm)
   Genes: PLB2 [YMR006C] or PLB1 [YMR008C]

110. PE phospholipase B (1-18:0, 2-18:1), cell envelope (r_3052)
   H2O + phosphatidylethanolamine (1-18:0, 2-18:1) -> H+ + oleate + 1-acylglycerophosphoethanolamine (18:0)  (cytoplasm)
   Genes: PLB2 [YMR006C] or PLB1 [YMR008C]

111. PE phospholipase B (1-18:1, 2-18:1), cell envelope (r_3053)
   H2O + phosphatidylethanolamine (1-18:1, 2-18:1) -> H+ + oleate + 1-acylglycerophosphoethanolamine (18:1)  (cytoplasm)
   Genes: PLB2 [YMR006C] or PLB1 [YMR008C]

112. PS phospholipase B (1-16:0, 2-16:1), cell envelope (r_3058)
   H2O + phosphatidyl-L-serine (1-16:0, 2-16:1) -> H+ + palmitoleate + 1-acylglycerophosphoserine (16:0)  (cytoplasm)
   Genes: PLB2 [YMR006C] or PLB3 [YOL011W]

113. LPS phospholipase B (16:0), cell envelope (r_3066)
   H2O + 1-acylglycerophosphoserine (16:0) -> H+ + palmitate + sn-glycero-3-phosphoserine  (cytoplasm)
   Genes: PLB2 [YMR006C] or PLB3 [YOL011W]

114. PS phospholipase B (1-16:1, 2-16:1), cell envelope (r_3059)
   H2O + phosphatidyl-L-serine (1-16:1, 2-16:1) -> H+ + palmitoleate + 1-acylglycerophosphoserine (16:1)  (cytoplasm)
   Genes: PLB2 [YMR006C] or PLB3 [YOL011W]

115. LPS phospholipase B (16:1), cell envelope (r_3067)
   H2O + 1-acylglycerophosphoserine (16:1) -> H+ + palmitoleate + sn-glycero-3-phosphoserine  (cytoplasm)
   Genes: PLB2 [YMR006C] or PLB3 [YOL011W]

116. PS phospholipase B (1-18:0, 2-16:1), cell envelope (r_3060)
   H2O + phosphatidyl-L-serine (1-18:0, 2-16:1) -> H+ + palmitoleate + 1-acylglycerophosphoserine (18:0)  (cytoplasm)
   Genes: PLB2 [YMR006C] or PLB3 [YOL011W]

117. LPS phospholipase B (18:0), cell envelope (r_3068)
   H2O + 1-acylglycerophosphoserine (18:0) -> H+ + stearate + sn-glycero-3-phosphoserine  (cytoplasm)
   Genes: PLB2 [YMR006C] or PLB3 [YOL011W]

118. PS phospholipase B (1-18:1, 2-16:1), cell envelope (r_3061)
   H2O + phosphatidyl-L-serine (1-18:1, 2-16:1) -> H+ + palmitoleate + 1-acylglycerophosphoserine (18:1)  (cytoplasm)
   Genes: PLB2 [YMR006C] or PLB3 [YOL011W]

119. LPS phospholipase B (18:1), cell envelope (r_3069)
   H2O + 1-acylglycerophosphoserine (18:1) -> H+ + oleate + sn-glycero-3-phosphoserine  (cytoplasm)
   Genes: PLB2 [YMR006C] or PLB3 [YOL011W]

120. PS phospholipase B (1-16:0, 2-18:1), cell envelope (r_3062)
   H2O + phosphatidyl-L-serine (1-16:0, 2-18:1) -> H+ + oleate + 1-acylglycerophosphoserine (16:0)  (cytoplasm)
   Genes: PLB2 [YMR006C] or PLB3 [YOL011W]

121. PS phospholipase B (1-16:1, 2-18:1), cell envelope (r_3063)
   H2O + phosphatidyl-L-serine (1-16:1, 2-18:1) -> H+ + oleate + 1-acylglycerophosphoserine (16:1)  (cytoplasm)
   Genes: PLB2 [YMR006C] or PLB3 [YOL011W]

122. PS phospholipase B (1-18:0, 2-18:1), cell envelope (r_3064)
   H2O + phosphatidyl-L-serine (1-18:0, 2-18:1) -> H+ + oleate + 1-acylglycerophosphoserine (18:0)  (cytoplasm)
   Genes: PLB2 [YMR006C] or PLB3 [YOL011W]

123. PS phospholipase B (1-18:1, 2-18:1), cell envelope (r_3065)
   H2O + phosphatidyl-L-serine (1-18:1, 2-18:1) -> H+ + oleate + 1-acylglycerophosphoserine (18:1)  (cytoplasm)
   Genes: PLB2 [YMR006C] or PLB3 [YOL011W]

124. PI phospholipase B (1-16:0, 2-16:1), cell envelope (r_3070)
   1-phosphatidyl-1D-myo-inositol (1-16:0, 2-16:1) + H2O -> H+ + palmitoleate + 1-acylglycerophosphoinositol (16:0)  (cytoplasm)
   Genes: PLB3 [YOL011W]

125. LPI phospholipase B (16:0), cell envelope (r_3078)
   H2O + 1-acylglycerophosphoinositol (16:0) -> 2 H+ + palmitate + 1-(sn-glycero-3-phospho)-1D-myo-inositol  (cytoplasm)
   Genes: PLB3 [YOL011W]
   Note: model.S(600,1752) curated (PR #222)

126. PI phospholipase B (1-16:1, 2-16:1), cell envelope (r_3071)
   1-phosphatidyl-1D-myo-inositol (1-16:1, 2-16:1) + H2O -> H+ + palmitoleate + 1-acylglycerophosphoinositol (16:1)  (cytoplasm)
   Genes: PLB3 [YOL011W]

127. LPI phospholipase B (16:1), cell envelope (r_3079)
   H2O + 1-acylglycerophosphoinositol (16:1) -> 2 H+ + palmitoleate + 1-(sn-glycero-3-phospho)-1D-myo-inositol  (cytoplasm)
   Genes: PLB3 [YOL011W]
   Note: model.S(600,1753) curated (PR #222)

128. PI phospholipase B (1-18:0, 2-16:1), cell envelope (r_3072)
   1-phosphatidyl-1D-myo-inositol (1-18:0, 2-16:1) + H2O -> H+ + palmitoleate + 1-acylglycerophosphoinositol (18:0)  (cytoplasm)
   Genes: PLB3 [YOL011W]

129. LPI phospholipase B (18:0), cell envelope (r_3080)
   H2O + 1-acylglycerophosphoinositol (18:0) -> 2 H+ + stearate + 1-(sn-glycero-3-phospho)-1D-myo-inositol  (cytoplasm)
   Genes: PLB3 [YOL011W]
   Note: model.S(600,1754) curated (PR #222)

130. PI phospholipase B (1-18:1, 2-16:1), cell envelope (r_3073)
   1-phosphatidyl-1D-myo-inositol (1-18:1, 2-16:1) + H2O -> H+ + palmitoleate + 1-acylglycerophosphoinositol (18:1)  (cytoplasm)
   Genes: PLB3 [YOL011W]

131. LPI phospholipase B (18:1), cell envelope (r_3081)
   H2O + 1-acylglycerophosphoinositol (18:1) -> 2 H+ + oleate + 1-(sn-glycero-3-phospho)-1D-myo-inositol  (cytoplasm)
   Genes: PLB3 [YOL011W]
   Note: model.S(600,1755) curated (PR #222)

132. PI phospholipase B (1-16:0, 2-18:1), cell envelope (r_3074)
   1-phosphatidyl-1D-myo-inositol (1-16:0, 2-18:1) + H2O -> H+ + oleate + 1-acylglycerophosphoinositol (16:0)  (cytoplasm)
   Genes: PLB3 [YOL011W]

133. PI phospholipase B (1-16:1, 2-18:1), cell envelope (r_3075)
   1-phosphatidyl-1D-myo-inositol (1-16:1, 2-18:1) + H2O -> H+ + oleate + 1-acylglycerophosphoinositol (16:1)  (cytoplasm)
   Genes: PLB3 [YOL011W]

134. PI phospholipase B (1-18:0, 2-18:1), cell envelope (r_3076)
   1-phosphatidyl-1D-myo-inositol (1-18:0, 2-18:1) + H2O -> H+ + oleate + 1-acylglycerophosphoinositol (18:0)  (cytoplasm)
   Genes: PLB3 [YOL011W]

135. PI phospholipase B (1-18:1, 2-18:1), cell envelope (r_3077)
   1-phosphatidyl-1D-myo-inositol (1-18:1, 2-18:1) + H2O -> H+ + oleate + 1-acylglycerophosphoinositol (18:1)  (cytoplasm)
   Genes: PLB3 [YOL011W]

136. PG phospholipase C (1-16:0, 2-16:1), mitochondrial membrane (r_3098)
   H2O + phosphatidylglycerol (1-16:0, 2-16:1) -> 2 H+ + glycerol 3-phosphate + diglyceride (1-16:0, 2-16:1)  (cytoplasm)
   Genes: PGC1 [YPL206C]
   Note: model.S(1588,1772) curated (PR #222)

137. phosphatidylglycerolphosphate synthase (1-18:0, 2-16:1), mitochondrial membrane (r_2538)
   CDP-diacylglycerol (1-18:0, 2-16:1) + glycerol 3-phosphate -> CMP + 3-(3-sn-phosphatidyl)-sn-glycerol 1-phosphate (1-18:0, 2-16:1)  (cytoplasm)
   Genes: PGS1 [YCL004W]
   Note: model.S(1588,1230) curated (PR #222)

138. PGP phosphatase (1-18:0, 2-16:1), mitochondrial membrane (r_2544)
   3-(3-sn-phosphatidyl)-sn-glycerol 1-phosphate (1-18:0, 2-16:1) + H2O -> 2 H+ + phosphate + phosphatidylglycerol (1-18:0, 2-16:1)  (cytoplasm)
   Genes: GEP4 [YHR100C]
   Note: model.S(1588,1236) curated (PR #222)

139. CL synthase (1-18:0, 2-16:1, 3-18:0, 4-16:1), mitochondrial membrane (r_2562)
   CDP-diacylglycerol (1-18:0, 2-16:1) + phosphatidylglycerol (1-18:0, 2-16:1) -> 2 H+ + CMP + cardiolipin (1-18:0, 2-16:1, 3-18:0, 4-16:1)  (cytoplasm)
   Genes: CRD1 [YDL142C]
   Note: model.S(1588,1254) curated (PR #222)

140. CL (1-18:0, 2-16:1, 3-18:0, 4-16:1) phospholipase (1-position), mitochondrial membrane (r_2592)
   H2O + cardiolipin (1-18:0, 2-16:1, 3-18:0, 4-16:1) -> H+ + monolysocardiolipin (2-16:1, 3-18:0, 4-16:1) + stearate  (cytoplasm)
   Genes: CLD1 [YGR110W]

141. PG phospholipase C (1-18:0, 2-16:1), mitochondrial membrane (r_3100)
   H2O + phosphatidylglycerol (1-18:0, 2-16:1) -> 2 H+ + glycerol 3-phosphate + diglyceride (1-18:0, 2-16:1)  (cytoplasm)
   Genes: PGC1 [YPL206C]
   Note: model.S(1588,1774) curated (PR #222)

142. PG phospholipase C (1-16:1, 2-16:1), mitochondrial membrane (r_3099)
   H2O + phosphatidylglycerol (1-16:1, 2-16:1) -> 2 H+ + glycerol 3-phosphate + diglyceride (1-16:1, 2-16:1)  (cytoplasm)
   Genes: PGC1 [YPL206C]
   Note: model.S(1588,1773) curated (PR #222)

143. PG phospholipase C (1-18:1, 2-16:1), mitochondrial membrane (r_3101)
   H2O + phosphatidylglycerol (1-18:1, 2-16:1) -> 2 H+ + glycerol 3-phosphate + diglyceride (1-18:1, 2-16:1)  (cytoplasm)
   Genes: PGC1 [YPL206C]
   Note: model.S(1588,1775) curated (PR #222)

144. PG phospholipase C (1-16:0, 2-18:1), mitochondrial membrane (r_3102)
   H2O + phosphatidylglycerol (1-16:0, 2-18:1) -> 2 H+ + glycerol 3-phosphate + diglyceride (1-16:0, 2-18:1)  (cytoplasm)
   Genes: PGC1 [YPL206C]
   Note: model.S(1588,1776) curated (PR #222)

145. PG phospholipase C (1-16:1, 2-18:1), mitochondrial membrane (r_3103)
   H2O + phosphatidylglycerol (1-16:1, 2-18:1) -> 2 H+ + glycerol 3-phosphate + diglyceride (1-16:1, 2-18:1)  (cytoplasm)
   Genes: PGC1 [YPL206C]
   Note: model.S(1588,1777) curated (PR #222)

146. PC phospholipase D (1-18:1, 2-16:1), cell envelope (r_3107)
   H+ + H2O + phosphatidylcholine (1-18:1, 2-16:1) -> choline + phosphatidate (1-18:1, 2-16:1)  (cytoplasm)
   Genes: SPO14 [YKR031C]
   Note: model.S(600,1781) curated (PR #222)

147. PC phospholipase D (1-18:0, 2-18:1), cell envelope (r_3110)
   H+ + H2O + phosphatidylcholine (1-18:0, 2-18:1) -> choline + phosphatidate (1-18:0, 2-18:1)  (cytoplasm)
   Genes: SPO14 [YKR031C]
   Note: model.S(600,1784) curated (PR #222)

Genes: EKI1, CKI1, GPD2, ECT1, AYR1, CDS1, CHO1, PSD1, PSD2, CHO2, OPI3, PGS1, GEP4, CRD1, CLD1, TAZ1, NTE1, PLB1, PLB2, PLB3, PGC1, SPO14